KBase model GCF_000092865.1: Peptidoglycan biosynthesis
Organism: Cellulomonas flavigena DSM 20109
6 reactions and 4 genes.
The model file names no subsystems; reactions are grouped by the subsystem or pathway that their identifiers have in BiGG, VMH, KEGG or MetaCyc, so a group may be only a fragment of its pathway.

1. Undecaprenyl-diphospho-N-acetylmuramoyl-(N-acetylglucosamine)-L-alanyl-gamma-D-glutamyl-L-lysyl-D-alanyl-D-alanine:ammonia ligase (ADP-forming) (rxn03407_c0), EC 6.3.5.-
   ATP + NH3 + Undecaprenyl-diphospho-N-acetylmuramoyl-(N-acetylglucosamine)-L-alanyl-gamma-D-glutamyl-L-lysyl-D-alanyl-D-alanine → ADP + Phosphate + H+ + Undecaprenyl-diphospho-N-acetylmuramoyl-(N-acetylglucosamine)-L-alanyl-D-isoglutaminyl-L-lysyl-D-alanyl-D-alanine  (cytosol)
   Genes: CFLA_RS10695 and CFLA_RS10730

2. Undecaprenyl-diphosphate phosphohydrolase (rxn03901_c0), EC 3.6.1.27
   H2O + Bactoprenyl diphosphate → Phosphate + 2 H+ + Undecaprenylphosphate  (cytosol)
   Genes: CFLA_RS10180

3. UDPMurAc(oyl-L-Ala-D-gamma-Glu-L-Lys-D-Ala-D-Ala):undecaprenyl-phosphate phospho-N-acetylmuramoyl-pentapeptide-transferase (rxn03903_c0), EC 2.7.8.13
   Undecaprenylphosphate + UDPMurAc(oyl-L-Ala-D-gamma-Glu-L-Lys-D-Ala-D-Ala) ⇌ UMP + MurAc(oyl-L-Ala-D-gamma-Glu-L-Lys-D-Ala-D-Ala)-diphospho- undecaprenol  (cytosol)
   Genes: CFLA_RS08035

4. UDP-N-acetylmuramoyl-L-alanyl-gamma-D-glutamyl-meso-2,6-diaminopimeloyl-D-alanyl-D-alanine:undecaprenyl-phosphate phospho-N-acetylmuramoyl-pentapeptide-transferase (rxn03904_c0), EC 2.7.8.13
   Undecaprenylphosphate + UDP-N-acetylmuramoyl-L-alanyl-D-glutamyl-6-carboxy-L-lysyl-D-alanyl- D-alanine ⇌ UMP + Undecaprenyl-diphospho-N-acetylmuramoyl-L-alanyl-D-glutamyl-meso-2-6-diaminopimeloyl-D-alanyl-D-alanine  (cytosol)
   Genes: CFLA_RS08035

5. UDP-N-acetyl-D-glucosamine:undecaprenyl-diphospho-N-acetylmuramoyl-L-alanyl-gamma-D-glutamyl-meso-2,6-diaminopimeloyl-D-alanyl-D-alanine 4-beta-N-acetylglucosaminlytransferase (rxn03408_c0), EC 2.4.1.227
   UDP-N-acetylglucosamine + Undecaprenyl-diphospho-N-acetylmuramoyl-L-alanyl-D-glutamyl-meso-2-6-diaminopimeloyl-D-alanyl-D-alanine → UDP + Undecaprenyl-diphospho-N-acetylmuramoyl--N-acetylglucosamine-L-ala-D-glu-meso-2-6-diaminopimeloyl-D-ala-D-ala  (cytosol)

6. Undecaprenyl-diphospho-N-acetylmuramoyl-(N-acetylglucosamine)- (rxn03409_c0), EC 6.3.1.2
   ATP + NH3 + Undecaprenyl-diphospho-N-acetylmuramoyl--N-acetylglucosamine-L-ala-D-glu-meso-2-6-diaminopimeloyl-D-ala-D-ala → ADP + Phosphate + H+ + Undecaprenyl-diphospho-N-acetylmuramoyl-(N-acetylglucosamine)-L-alanyl-D-glutaminyl-meso-2,6-diaminopimeloyl-D-alanyl-D-alanine  (cytosol)
   Genes: CFLA_RS10695 and CFLA_RS10730

Genes: CFLA_RS08035, CFLA_RS10695, CFLA_RS10730, CFLA_RS10180